A KEGG organism pathway
Organism: Ottowia oryzae (Prokaryotes > Bacteria > Betaproteobacteria > Ottowia) (part 1 of 2)
Projected from a reference pathway through KEGG orthologs, so not all of it need apply to this organism.

[Reaction sequence 1]
(1) Oxaloacetate + Propanoyl-CoA <=> 2-Methylcitrate. 2-Methylcitrate + CoA <=> Propanoyl-CoA + Oxaloacetate + H2O (R00931, EC 2.3.3.5). Catalysed by 2-methylcitrate synthase: C6570_10045.
(2) 2-Methylcitrate <=> 2-Methyl-trans-aconitate. 2-Methylcitrate <=> 2-Methyl-trans-aconitate + H2O (R11263, EC 4.2.1.117). Catalysed by 2-methylcitrate dehydratase (2-methyl-trans-aconitate forming): acnD (C6570_10050).
(3) 2-Methyl-trans-aconitate <=> (Z)-But-2-ene-1,2,3-tricarboxylate (R11264, EC 5.3.3.-). Catalysed by 2-methylaconitate isomerase: prpF (C6570_10055).
(4) (Z)-But-2-ene-1,2,3-tricarboxylate <=> (2S,3R)-3-Hydroxybutane-1,2,3-tricarboxylate. (2S,3R)-3-Hydroxybutane-1,2,3-tricarboxylate <=> (Z)-But-2-ene-1,2,3-tricarboxylate + H2O (R04425, EC 4.2.1.99). Catalysed by aconitate hydratase 2 / 2-methylisocitrate dehydratase: acnB (C6570_08500); aconitate hydratase A / 2-methylisocitrate dehydratase: acnA (C6570_14120).
(5) (2S,3R)-3-Hydroxybutane-1,2,3-tricarboxylate <=> Succinate. (2S,3R)-3-Hydroxybutane-1,2,3-tricarboxylate <=> Pyruvate + Succinate (R00409, EC 4.1.3.30). Catalysed by isocitrate/methylisocitrate lyase: C6570_08650.
(6) Succinate <=> Fumarate. Quinone + Succinate <=> Hydroquinone + Fumarate (R02164, EC 1.3.5.1). Catalysed by succinate dehydrogenase flavoprotein subunit: C6570_08465; succinate dehydrogenase iron-sulfur subunit: sdhB (C6570_08460); succinate dehydrogenase cytochrome b subunit: sdhC (C6570_08475); succinate dehydrogenase membrane anchor subunit: sdhD (C6570_08470).
(7) Fumarate <=> (S)-Malate. (S)-Malate <=> Fumarate + H2O (R01082, EC 4.2.1.2). Catalysed by fumarate hydratase, class I: C6570_08905; fumarate hydratase, class II: fumC (C6570_08915).
(8) (S)-Malate <=> Oxaloacetate. (S)-Malate + NAD+ <=> Oxaloacetate + NADH + H+ (R00342, EC 1.1.1.37). Catalysed by malate dehydrogenase: C6570_08485.

[Reaction sequence 2]
(1) D-Fructose 6-phosphate + D-Glyceraldehyde 3-phosphate <=> D-Erythrose 4-phosphate + D-Xylulose 5-phosphate (R01067, EC 2.2.1.1). Catalysed by transketolase: tkt (C6570_03795).
(2) D-Erythrose 4-phosphate + D-Fructose 6-phosphate <=> Sedoheptulose 7-phosphate + D-Glyceraldehyde 3-phosphate. Sedoheptulose 7-phosphate + D-Glyceraldehyde 3-phosphate <=> D-Erythrose 4-phosphate + D-Fructose 6-phosphate (R08575, EC 2.2.1.2). Catalysed by transaldolase: tal (C6570_07140).
(3) Sedoheptulose 7-phosphate + D-Glyceraldehyde 3-phosphate <=> D-Ribose 5-phosphate + D-Xylulose 5-phosphate (R01641, EC 2.2.1.1). Catalysed by transketolase: tkt.
(4) D-Xylulose 5-phosphate <=> D-Ribulose 5-phosphate. D-Ribulose 5-phosphate <=> D-Xylulose 5-phosphate (R01529, EC 5.1.3.1). Catalysed by ribulose-phosphate 3-epimerase: rpe (C6570_01710).
(5) D-Ribulose 5-phosphate <=> D-Ribose 5-phosphate. D-Ribose 5-phosphate <=> D-Ribulose 5-phosphate (R01056, EC 5.3.1.6). Catalysed by ribose 5-phosphate isomerase A: C6570_12285.

[Reaction sequence 3]
(1) 3,4-Dihydroxyphenylacetate <=> 2-Hydroxy-5-carboxymethylmuconate semialdehyde. 3,4-Dihydroxyphenylacetate + Oxygen <=> 2-Hydroxy-5-carboxymethylmuconate semialdehyde (R03303, EC 1.13.11.15). Catalysed by 3,4-dihydroxyphenylacetate 2,3-dioxygenase: hpaD (C6570_01915).
(2) 2-Hydroxy-5-carboxymethylmuconate semialdehyde <=> 5-Carboxymethyl-2-hydroxymuconate. 2-Hydroxy-5-carboxymethylmuconate semialdehyde + NAD+ + H2O <=> 5-Carboxymethyl-2-hydroxymuconate + NADH + H+ (R04418, EC 1.1.1.312, 1.2.1.60). Catalysed by 5-carboxymethyl-2-hydroxymuconic-semialdehyde dehydrogenase: hpaE (C6570_01925); 2-hydroxy-4-carboxymuconate semialdehyde hemiacetal dehydrogenase: C6570_16445.
(3) 5-Carboxymethyl-2-hydroxymuconate <=> 5-Carboxy-2-oxohept-3-enedioate (R04379, EC 5.3.3.10). Catalysed by 5-carboxymethyl-2-hydroxymuconate isomerase: C6570_01910.
(4) 5-Carboxy-2-oxohept-3-enedioate <=> 2-Hydroxyhepta-2,4-dienedioate. 5-Carboxy-2-oxohept-3-enedioate <=> 2-Hydroxyhepta-2,4-dienedioate + CO2 (R04380, EC 4.1.1.68). Catalysed by 5-oxopent-3-ene-1,2,5-tricarboxylate decarboxylase / 2-hydroxyhepta-2,4-diene-1,7-dioate isomerase: C6570_01930, C6570_01935.
(5) 2-Hydroxyhepta-2,4-dienedioate <=> 2-Oxohept-3-enedioate. 2-Oxohept-3-enedioate <=> 2-Hydroxyhepta-2,4-dienedioate (R04134, EC 5.3.3.-). Catalysed by 5-oxopent-3-ene-1,2,5-tricarboxylate decarboxylase / 2-hydroxyhepta-2,4-diene-1,7-dioate isomerase: C6570_01930, C6570_01935.

[Reaction sequence 4]
(1) Nitrate <=> Nitrite. Nitrite + Acceptor + H2O <=> Nitrate + Reduced acceptor (R00798, EC 1.7.99.-). Catalysed by nitrate reductase / nitrite oxidoreductase, alpha subunit: C6570_00025; nitrate reductase / nitrite oxidoreductase, beta subunit: narH (C6570_00030); nitrate reductase gamma subunit: narI (C6570_00040). Alternatively: Nitrate + Hydroquinone <=> Nitrite + Quinone + H2O (R09497, EC 1.7.5.1). Catalysed by nitrate reductase / nitrite oxidoreductase, alpha subunit: C6570_00025; nitrate reductase / nitrite oxidoreductase, beta subunit: narH; nitrate reductase gamma subunit: narI.
(2) Nitrite <=> Ammonia. Ammonia + 3 NAD+ + 2 H2O <=> Nitrite + 3 NADH + 3 H+ (R00787, EC 1.7.1.15). Catalysed by nitrite reductase (NADH) large subunit: C6570_13750; nitrite reductase (NADH) small subunit: nirD (C6570_13745).

[Reaction sequence 5]
(1) Phthalate <=> cis-4,5-Dihydroxycyclohexa-1(6),2-diene-1,2-dicarboxylate. Phthalate + Oxygen + NADH + H+ <=> cis-4,5-Dihydroxycyclohexa-1(6),2-diene-1,2-dicarboxylate + NAD+ (R03630, EC 1.14.12.7). Catalysed by phthalate 4,5-dioxygenase: C6570_10585; phthalate 4,5-dioxygenase reductase component: C6570_10605.
(2) cis-4,5-Dihydroxycyclohexa-1(6),2-diene-1,2-dicarboxylate <=> 4,5-Dihydroxyphthalate. cis-4,5-Dihydroxycyclohexa-1(6),2-diene-1,2-dicarboxylate + NAD+ <=> 4,5-Dihydroxyphthalate + NADH + H+ (R05275, EC 1.3.1.64). Catalysed by phthalate 4,5-cis-dihydrodiol dehydrogenase: C6570_10600.
(3) 4,5-Dihydroxyphthalate <=> 3,4-Dihydroxybenzoate. 4,5-Dihydroxyphthalate <=> 3,4-Dihydroxybenzoate + CO2 (R01635, EC 4.1.1.55). Catalysed by 4,5-dihydroxyphthalate decarboxylase: C6570_10590.

[Reaction sequence 6 (genes listed for only part of it)]
(1) CO2 + D-Ribulose 1,5-bisphosphate <=> 3-Phospho-D-glycerate. Reaction R00024. No gene is listed for this step.
(2) 3-Phospho-D-glycerate <=> 3-Phospho-D-glyceroyl phosphate. ATP + 3-Phospho-D-glycerate <=> ADP + 3-Phospho-D-glyceroyl phosphate (R01512, EC 2.7.2.3). Catalysed by phosphoglycerate kinase: pgk (C6570_04555).
(3) 3-Phospho-D-glyceroyl phosphate <=> D-Glyceraldehyde 3-phosphate. D-Glyceraldehyde 3-phosphate + Orthophosphate + NAD+ <=> 3-Phospho-D-glyceroyl phosphate + NADH + H+ (R01061, EC 1.2.1.12). Catalysed by glyceraldehyde 3-phosphate dehydrogenase (phosphorylating): gap (C6570_03790).
(4) D-Glyceraldehyde 3-phosphate <=> Glycerone phosphate (R01015, EC 5.3.1.1). Catalysed by triosephosphate isomerase (TIM): C6570_09525.
(5) D-Glyceraldehyde 3-phosphate + Glycerone phosphate <=> D-Fructose 1,6-bisphosphate. D-Fructose 1,6-bisphosphate <=> Glycerone phosphate + D-Glyceraldehyde 3-phosphate (R01068, EC 4.1.2.13). Catalysed by fructose-bisphosphate aldolase, class I: C6570_04590.
(6) D-Fructose 1,6-bisphosphate <=> D-Fructose 6-phosphate. D-Fructose 1,6-bisphosphate + H2O <=> D-Fructose 6-phosphate + Orthophosphate (R00762, EC 3.1.3.11). Catalysed by fructose-1,6-bisphosphatase I: C6570_09180.
(7) D-Fructose 6-phosphate + D-Glyceraldehyde 3-phosphate <=> D-Erythrose 4-phosphate + D-Xylulose 5-phosphate. Reaction R01067 (tkt), as in step 1 of reaction sequence 2.
(8) D-Erythrose 4-phosphate + Glycerone phosphate <=> Sedoheptulose 1,7-bisphosphate. Sedoheptulose 1,7-bisphosphate <=> Glycerone phosphate + D-Erythrose 4-phosphate (R01829, EC 4.1.2.13). Catalysed by fructose-bisphosphate aldolase, class I: C6570_04590.
(9) From the product of step 7: D-Erythrose 4-phosphate + D-Fructose 6-phosphate <=> Sedoheptulose 7-phosphate + D-Glyceraldehyde 3-phosphate. Reaction R08575 (tal), as in step 2 of reaction sequence 2.
(10) From the product of step 8: Sedoheptulose 1,7-bisphosphate <=> Sedoheptulose 7-phosphate. Reaction R01845. No gene is listed for this step.
(11) Sedoheptulose 7-phosphate + D-Glyceraldehyde 3-phosphate <=> D-Ribose 5-phosphate + D-Xylulose 5-phosphate. Reaction R01641 (tkt), as in step 3 of reaction sequence 2.
(12) D-Ribose 5-phosphate <=> D-Ribulose 5-phosphate. Reaction R01056 (C6570_12285), as in step 5 of reaction sequence 2.
(13) From the product of step 11: D-Xylulose 5-phosphate <=> D-Ribulose 5-phosphate. Reaction R01529 (rpe), as in step 4 of reaction sequence 2.
(14) D-Ribulose 5-phosphate <=> D-Ribulose 1,5-bisphosphate. Reaction R01523. No gene is listed for this step.

[Reaction sequence 7 (genes listed for only part of it)]
(1) Acetyl-CoA <=> Pyruvate. Reaction R01196 or R10866. No gene is listed for this step.
(2) Pyruvate <=> Phosphoenolpyruvate. ATP + Pyruvate + H2O <=> AMP + Phosphoenolpyruvate + Orthophosphate (R00199, EC 2.7.9.2). Catalysed by pyruvate, water dikinase: C6570_14595.
(3) Phosphoenolpyruvate <=> Oxaloacetate. Orthophosphate + Oxaloacetate <=> H2O + Phosphoenolpyruvate + CO2 (R00345, EC 4.1.1.31). Catalysed by phosphoenolpyruvate carboxylase: C6570_12930.
(4) Oxaloacetate <=> (S)-Malate. Reaction R00342 (C6570_08485), as in step 8 of reaction sequence 1.
(5) (S)-Malate <=> Fumarate. Reaction R01082 (C6570_08905, fumC), as in step 7 of reaction sequence 1.
(6) Fumarate <=> Succinate. Reaction R02164 (C6570_08465, sdhB, sdhC, sdhD), as in step 6 of reaction sequence 1.
(7) Succinate <=> Succinyl-CoA. ATP + Succinate + CoA <=> ADP + Orthophosphate + Succinyl-CoA (R00405, EC 6.2.1.5). Catalysed by succinyl-CoA synthetase alpha subunit: C6570_03705; succinyl-CoA synthetase beta subunit: C6570_03700.
(8) Succinyl-CoA <=> 2-Oxoglutarate. Reaction R01197. No gene is listed for this step.
(9) 2-Oxoglutarate <=> Isocitrate. Isocitrate + NADP+ <=> 2-Oxoglutarate + CO2 + NADPH + H+ (R00267, EC 1.1.1.42). Catalysed by isocitrate dehydrogenase: C6570_16105, C6570_16135.
(10) Isocitrate <=> cis-Aconitate. Isocitrate <=> cis-Aconitate + H2O (R01900, EC 4.2.1.3). Catalysed by aconitate hydratase 2 / 2-methylisocitrate dehydratase: acnB; aconitate hydratase A / 2-methylisocitrate dehydratase: acnA.
(11) cis-Aconitate <=> Citrate. Citrate <=> cis-Aconitate + H2O (R01325, EC 4.2.1.3). Catalysed by aconitate hydratase 2 / 2-methylisocitrate dehydratase: acnB; aconitate hydratase A / 2-methylisocitrate dehydratase: acnA.
(12) Citrate <=> (3S)-Citryl-CoA. Reaction R01322. No gene is listed for this step.
(13) (3S)-Citryl-CoA <=> Oxaloacetate + Acetyl-CoA. Reaction R00354. No gene is listed for this step.

[Reaction sequence 8]
(1) Phenylacetic acid <=> Phenylacetyl-CoA. ATP + Phenylacetic acid + CoA <=> AMP + Diphosphate + Phenylacetyl-CoA (R02539, EC 6.2.1.30). Catalysed by phenylacetate-CoA ligase: paaF (C6570_17080).
(2) Phenylacetyl-CoA <=> 2-(1,2-Epoxy-1,2-dihydrophenyl)acetyl-CoA. Phenylacetyl-CoA + Oxygen + NADPH + H+ <=> 2-(1,2-Epoxy-1,2-dihydrophenyl)acetyl-CoA + H2O + NADP+ (R09838, EC 1.14.13.149). Catalysed by ring-1,2-phenylacetyl-CoA epoxidase subunit PaaA: C6570_00410; ring-1,2-phenylacetyl-CoA epoxidase subunit PaaB: C6570_00415; ring-1,2-phenylacetyl-CoA epoxidase subunit PaaC: paaI (C6570_00420); ring-1,2-phenylacetyl-CoA epoxidase subunit PaaD: paaJ (C6570_00425); ring-1,2-phenylacetyl-CoA epoxidase subunit PaaE: paaK (C6570_00430).
(3) 2-(1,2-Epoxy-1,2-dihydrophenyl)acetyl-CoA <=> 2-Oxepin-2(3H)-ylideneacetyl-CoA (R09837, EC 5.3.3.18). Catalysed by 2-(1,2-epoxy-1,2-dihydrophenyl)acetyl-CoA isomerase: C6570_17090.
(4) 2-Oxepin-2(3H)-ylideneacetyl-CoA <=> 3-Oxo-5,6-dehydrosuberyl-CoA semialdehyde. 2-Oxepin-2(3H)-ylideneacetyl-CoA + H2O <=> 3-Oxo-5,6-dehydrosuberyl-CoA semialdehyde (R09836, EC 3.3.2.12). Catalysed by oxepin-CoA hydrolase / 3-oxo-5,6-dehydrosuberyl-CoA semialdehyde dehydrogenase: C6570_07585.
(5) 3-Oxo-5,6-dehydrosuberyl-CoA semialdehyde <=> 3-Oxo-5,6-dehydrosuberyl-CoA. 3-Oxo-5,6-dehydrosuberyl-CoA semialdehyde + NADP+ + H2O <=> 3-Oxo-5,6-dehydrosuberyl-CoA + NADPH + H+ (R09820, EC 1.2.1.91). Catalysed by oxepin-CoA hydrolase / 3-oxo-5,6-dehydrosuberyl-CoA semialdehyde dehydrogenase: C6570_07585.
(6) 3-Oxo-5,6-dehydrosuberyl-CoA <=> 5-Carboxy-2-pentenoyl-CoA. 3-Oxo-5,6-dehydrosuberyl-CoA + CoA <=> 5-Carboxy-2-pentenoyl-CoA + Acetyl-CoA (R09839, EC 2.3.1.223). Catalysed by 2-(1,2-epoxy-1,2-dihydrophenyl)acetyl-CoA isomerase: C6570_17090.
(7) 5-Carboxy-2-pentenoyl-CoA <=> (3S)-3-Hydroxyadipyl-CoA. 5-Carboxy-2-pentenoyl-CoA + H2O <=> (3S)-3-Hydroxyadipyl-CoA (R06942, EC 4.2.1.17). Catalysed by enoyl-CoA hydratase: C6570_17095; 3-hydroxyacyl-CoA dehydrogenase / enoyl-CoA hydratase / 3-hydroxybutyryl-CoA epimerase: C6570_01005.
(8) (3S)-3-Hydroxyadipyl-CoA <=> 3-Oxoadipyl-CoA. (3S)-3-Hydroxyadipyl-CoA + NAD+ <=> 3-Oxoadipyl-CoA + NADH + H+ (R06941, EC 1.1.1.157, 1.1.1.35). Catalysed by 3-hydroxybutyryl-CoA dehydrogenase: C6570_02610, C6570_16215; 3-hydroxyacyl-CoA dehydrogenase / enoyl-CoA hydratase / 3-hydroxybutyryl-CoA epimerase: C6570_01005.
(9) 3-Oxoadipyl-CoA <=> Succinyl-CoA. Succinyl-CoA + Acetyl-CoA <=> CoA + 3-Oxoadipyl-CoA (R00829, EC 2.3.1.16, 2.3.1.174). Catalysed by acetyl-CoA acyltransferase: C6570_11830, C6570_00685; 3-oxoadipyl-CoA thiolase: pcaF (C6570_15360).

[Reaction sequence 9 (genes listed for only part of it)]
(1) beta-D-Glucose 6-phosphate <=> D-Glucono-1,5-lactone 6-phosphate. Reaction R02736 or R10907. No gene is listed for this step.
(2) D-Glucono-1,5-lactone 6-phosphate <=> 6-Phospho-D-gluconate. Reaction R02035. No gene is listed for this step.
(3) 6-Phospho-D-gluconate <=> D-Ribulose 5-phosphate. Reaction R01528 or R10221. No gene is listed for this step.
(4) D-Ribulose 5-phosphate <=> D-Xylulose 5-phosphate. Reaction R01529 (rpe), as in step 4 of reaction sequence 2.
(5) From the product of step 3: D-Ribulose 5-phosphate <=> D-Ribose 5-phosphate. Reaction R01056 (C6570_12285), as in step 5 of reaction sequence 2.
(6) D-Ribose 5-phosphate + D-Xylulose 5-phosphate <=> Sedoheptulose 7-phosphate + D-Glyceraldehyde 3-phosphate. Reaction R01641 (tkt), as in step 3 of reaction sequence 2.
(7) Sedoheptulose 7-phosphate + D-Glyceraldehyde 3-phosphate <=> D-Erythrose 4-phosphate + D-Fructose 6-phosphate. Reaction R08575 (tal), as in step 2 of reaction sequence 2.
(8) D-Erythrose 4-phosphate + D-Xylulose 5-phosphate <=> D-Fructose 6-phosphate + D-Glyceraldehyde 3-phosphate. Reaction R01067 (tkt), as in step 1 of reaction sequence 2.
(9) D-Fructose 6-phosphate <=> alpha-D-Glucose 6-phosphate. alpha-D-Glucose 6-phosphate <=> D-Fructose 6-phosphate (R13199, EC 5.3.1.9). Catalysed by glucose-6-phosphate isomerase: C6570_07145.
(10) alpha-D-Glucose 6-phosphate <=> beta-D-Glucose 6-phosphate (R02739, EC 5.3.1.9). Catalysed by glucose-6-phosphate isomerase: C6570_07145.

[Reaction sequence 10 (genes listed for only part of it)]
(1) Glycine <=> L-Serine. 5,10-Methylenetetrahydrofolate + Glycine + H2O <=> Tetrahydrofolate + L-Serine (R00945, EC 2.1.2.1). Catalysed by glycine hydroxymethyltransferase: glyA (C6570_10760).
(2) L-Serine <=> Hydroxypyruvate. Reaction R00588. No gene is listed for this step.
(3) Hydroxypyruvate <=> D-Glycerate. D-Glycerate + NAD+ <=> Hydroxypyruvate + NADH + H+ (R01388, EC 1.1.1.81). Catalysed by glyoxylate/hydroxypyruvate/2-ketogluconate reductase: C6570_15245.
(4) D-Glycerate <=> 2-Phospho-D-glycerate. D-Glycerate + ATP <=> 2-Phospho-D-glycerate + ADP (R08572, EC 2.7.1.165). Catalysed by glycerate 2-kinase: C6570_08270.
(5) 2-Phospho-D-glycerate <=> Phosphoenolpyruvate. 2-Phospho-D-glycerate <=> Phosphoenolpyruvate + H2O (R00658, EC 4.2.1.11). Catalysed by enolase 1/2/3: C6570_12520.
(6) Phosphoenolpyruvate <=> Oxaloacetate. Reaction R00345 (C6570_12930), as in step 3 of reaction sequence 7.
(7) Oxaloacetate <=> (S)-Malate. Reaction R00342 (C6570_08485), as in step 8 of reaction sequence 1.
(8) (S)-Malate <=> L-Malyl-CoA. Reaction R01256. No gene is listed for this step.
(9) L-Malyl-CoA <=> Glyoxylate. Reaction R00473. No gene is listed for this step.
(10) Glyoxylate <=> Glycine. Reaction R00588. No gene is listed for this step.

[Reaction sequence 11 (genes listed for only part of it)]
(1) Nitrate <=> Nitrite. Reaction R00798 (C6570_00025, narH, narI), as in step 1 of reaction sequence 4.
(2) Nitrite <=> Nitric oxide. Nitric oxide + H2O + Ferricytochrome c <=> Nitrite + Ferrocytochrome c + H+ (R00783, EC 1.7.2.1). Catalysed by nitrite reductase (NO-forming): nirK (C6570_07175). Alternatively: Nitric oxide + H2O + Oxidized azurin <=> Nitrite + Reduced azurin + H+ (R00785, EC 1.7.2.1). Catalysed by nitrite reductase (NO-forming): nirK.
(3) Nitric oxide <=> Nitrous oxide. 2 Nitric oxide + 2 Ferrocytochrome c + 2 H+ <=> Nitrous oxide + 2 Ferricytochrome c + H2O (R00294, EC 1.7.2.5). Catalysed by nitric oxide reductase subunit B: C6570_07185.
(4) Nitrous oxide <=> Nitrogen. Reaction R02804. No gene is listed for this step.

[Reaction sequence 12 (genes listed for only part of it)]
(1) S,S-Dimethyl-beta-propiothetin <=> 3-(Methylthio)propanoate. Reaction R10333. No gene is listed for this step.
(2) 3-(Methylthio)propanoate <=> 3-(Methylthio)propanoyl-CoA. ATP + 3-(Methylthio)propanoate + CoA <=> AMP + Diphosphate + 3-(Methylthio)propanoyl-CoA (R10820, EC 6.2.1.44). Catalysed by 3-(methylthio)propionyl---CoA ligase: C6570_04550, C6570_11865, C6570_13135.
(3) 3-(Methylthio)propanoyl-CoA <=> 3-(Methylthio)acryloyl-CoA. 3-(Methylthio)propanoyl-CoA + Acceptor <=> 3-(Methylthio)acryloyl-CoA + Reduced acceptor (R11130, EC 1.3.99.41). Catalysed by 3-(methylsulfanyl)propanoyl-CoA dehydrogenase: C6570_00700, C6570_11080.
(4) 3-(Methylthio)acryloyl-CoA <=> Methanethiol + Acetaldehyde. 3-(Methylthio)acryloyl-CoA + 2 H2O <=> Acetaldehyde + Methanethiol + CoA + CO2 (R10936, EC 4.2.1.155). Catalysed by (methylthio)acryloyl-CoA hydratase: C6570_11155.

[Further reactions]
- Acetyl-CoA <=> Malonyl-CoA. ATP + Acetyl-CoA + HCO3- <=> ADP + Orthophosphate + Malonyl-CoA (R00742, EC 6.4.1.2). Catalysed by acetyl-CoA carboxylase, biotin carboxylase subunit: accC (C6570_06715); acetyl-CoA carboxylase carboxyl transferase subunit alpha: C6570_14670; acetyl-CoA carboxylase carboxyl transferase subunit beta: C6570_13195; acetyl-CoA carboxylase biotin carboxyl carrier protein: C6570_06710.
- 3-Hydroxypropionyl-CoA <=> Propenoyl-CoA. 3-Hydroxypropionyl-CoA <=> Propenoyl-CoA + H2O (R03045, EC 4.2.1.17). Catalysed by enoyl-CoA hydratase: C6570_17095; 3-hydroxyacyl-CoA dehydrogenase / enoyl-CoA hydratase / 3-hydroxybutyryl-CoA epimerase: C6570_01005.
- Propenoyl-CoA <=> Propanoyl-CoA. Propanoyl-CoA + NADP+ <=> Propenoyl-CoA + NADPH + H+ (R00919, EC 1.3.1.-). Catalysed by acrylyl-CoA reductase (NADPH): C6570_14565.
- Propanoyl-CoA <=> (S)-Methylmalonyl-CoA. ATP + Propanoyl-CoA + HCO3- <=> ADP + Orthophosphate + (S)-Methylmalonyl-CoA (R01859, EC 6.4.1.3). Catalysed by propionyl-CoA carboxylase alpha subunit: accC (C6570_09925); propionyl-CoA carboxylase beta subunit: C6570_09915.
- (R)-Methylmalonyl-CoA <=> Succinyl-CoA (R00833, EC 5.4.99.2). Catalysed by methylmalonyl-CoA mutase: C6570_09900.
- 3-Methylfumaryl-CoA <=> (3S)-Citramalyl-CoA. 3-Methylfumaryl-CoA + H2O <=> (3S)-Citramalyl-CoA (R09282, EC 4.2.1.153). Catalysed by 3-methylfumaryl-CoA hydratase: C6570_10715.
- Crotonoyl-CoA <=> (S)-3-Hydroxybutanoyl-CoA. (S)-3-Hydroxybutanoyl-CoA <=> Crotonoyl-CoA + H2O (R03026, EC 4.2.1.17). Catalysed by enoyl-CoA hydratase: C6570_17095; 3-hydroxyacyl-CoA dehydrogenase / enoyl-CoA hydratase / 3-hydroxybutyryl-CoA epimerase: C6570_01005.
- (S)-3-Hydroxybutanoyl-CoA <=> Acetoacetyl-CoA. (S)-3-Hydroxybutanoyl-CoA + NAD+ <=> Acetoacetyl-CoA + NADH + H+ (R01975, EC 1.1.1.35). Catalysed by 3-hydroxyacyl-CoA dehydrogenase / enoyl-CoA hydratase / 3-hydroxybutyryl-CoA epimerase: C6570_01005; 3-hydroxyacyl-CoA dehydrogenase: C6570_00690, C6570_11835.
- Acetoacetyl-CoA <=> Acetyl-CoA. 2 Acetyl-CoA <=> CoA + Acetoacetyl-CoA (R00238, EC 2.3.1.16, 2.3.1.9). Catalysed by acetyl-CoA C-acetyltransferase: C6570_01010, C6570_04310, C6570_10110, C6570_10385, C6570_11830; acetyl-CoA acyltransferase: C6570_11830, C6570_00685.
- Acetoacetyl-CoA <=> (R)-3-Hydroxybutanoyl-CoA. (R)-3-Hydroxybutanoyl-CoA + NADP+ <=> Acetoacetyl-CoA + NADPH + H+ (R01977, EC 1.1.1.36). Catalysed by acetoacetyl-CoA reductase: C6570_10390.
- Oxaloacetate + Acetyl-CoA <=> Citrate. Citrate + CoA <=> Acetyl-CoA + H2O + Oxaloacetate (R00351, EC 2.3.3.1, 2.3.3.5). Catalysed by citrate synthase: C6570_04250, gltA (C6570_08450); 2-methylcitrate synthase: C6570_10045.
- Isocitrate <=> Oxalosuccinate. Isocitrate + NADP+ <=> Oxalosuccinate + NADPH + H+ (R01899, EC 1.1.1.42). Catalysed by isocitrate dehydrogenase: C6570_16105, C6570_16135.
- Oxalosuccinate <=> 2-Oxoglutarate. Oxalosuccinate <=> 2-Oxoglutarate + CO2 (R00268, EC 1.1.1.42). Catalysed by isocitrate dehydrogenase: C6570_16105, C6570_16135.
- 2-Oxoglutarate <=> L-Glutamate. L-Glutamate + NADP+ + H2O <=> 2-Oxoglutarate + Ammonia + NADPH + H+ (R00248, EC 1.4.1.13, 1.4.1.3, 1.4.1.4). Catalysed by glutamate dehydrogenase (NAD(P)+): C6570_03065; glutamate dehydrogenase (NADP+): C6570_17645; glutamate synthase (NADPH) large chain: C6570_17765; glutamate synthase (NADPH) small chain: gltD (C6570_17755).
- 5-Oxopentanoate <=> Glutarate. 5-Oxopentanoate + NAD+ + H2O <=> Glutarate + NADH + H+ (R02401, EC 1.2.1.20). Catalysed by succinate-semialdehyde dehydrogenase / glutarate-semialdehyde dehydrogenase: C6570_03955, C6570_11450, C6570_16335.
- Glutarate <=> Glutaryl-CoA. Glutarate + Succinyl-CoA <=> Glutaryl-CoA + Succinate (R13035, EC 2.8.3.-). Catalysed by glutaryl-CoA transferase: C6570_02410.
- Glutaryl-CoA <=> Crotonoyl-CoA. Glutaryl-CoA + Electron-transferring flavoprotein <=> Crotonoyl-CoA + Reduced electron-transferring flavoprotein + CO2 (R02488, EC 1.3.8.6). Catalysed by glutaryl-CoA dehydrogenase: C6570_13845.
- Delta1-Piperideine-2-carboxylate <=> L-Pipecolate. L-Pipecolate + NADP+ <=> Delta1-Piperideine-2-carboxylate + NADPH + H+ (R02203, EC 1.5.1.1). Catalysed by 1-piperideine-2-carboxylate/1-pyrroline-2-carboxylate reductase [NAD(P)H]: C6570_17210.
- trans-3-Hydroxycinnamate <=> trans-2,3-Dihydroxycinnamate. trans-3-Hydroxycinnamate + Oxygen + NADH + H+ <=> trans-2,3-Dihydroxycinnamate + H2O + NAD+ (R06787, EC 1.14.13.127). Catalysed by 3-(3-hydroxy-phenyl)propionate hydroxylase: C6570_11365.
- Acetate <=> Acetyl-CoA. ATP + Acetate + CoA <=> AMP + Diphosphate + Acetyl-CoA (R00235, EC 6.2.1.1). Catalysed by acetyl-CoA synthetase: acs (C6570_08935), C6570_13255.
- 10-Formyltetrahydrofolate <=> 5,10-Methenyltetrahydrofolate. 5,10-Methenyltetrahydrofolate + H2O <=> 10-Formyltetrahydrofolate + H+ (R01655, EC 3.5.4.9). Catalysed by methylenetetrahydrofolate dehydrogenase (NADP+) / methenyltetrahydrofolate cyclohydrolase: C6570_11175.
- 5,10-Methenyltetrahydrofolate <=> 5,10-Methylenetetrahydrofolate. 5,10-Methylenetetrahydrofolate + NADP+ <=> 5,10-Methenyltetrahydrofolate + NADPH (R01220, EC 1.5.1.5). Catalysed by methylenetetrahydrofolate dehydrogenase (NADP+) / methenyltetrahydrofolate cyclohydrolase: C6570_11175.
- 5,10-Methylenetetrahydrofolate <=> 5-Methyltetrahydrofolate. 5-Methyltetrahydrofolate + NAD+ <=> 5,10-Methylenetetrahydrofolate + NADH + H+ (R07168, EC 1.5.1.54). Catalysed by methylenetetrahydrofolate reductase (NADH): metF (C6570_00465).
- (2R)-3-Sulfolactate <=> 3-Sulfopyruvate. (2R)-3-Sulfolactate + NAD+ <=> 3-Sulfopyruvate + NADH + H+ (R07136, EC 1.1.1.37). Catalysed by malate dehydrogenase: C6570_08485.
- L-Aspartate <=> 4-Phospho-L-aspartate. ATP + L-Aspartate <=> ADP + 4-Phospho-L-aspartate (R00480, EC 2.7.2.4). Catalysed by aspartate kinase: C6570_14655.
- 4-Phospho-L-aspartate <=> L-Aspartate 4-semialdehyde. L-Aspartate 4-semialdehyde + Orthophosphate + NADP+ <=> 4-Phospho-L-aspartate + NADPH + H+ (R02291, EC 1.2.1.11). Catalysed by aspartate-semialdehyde dehydrogenase: asd (C6570_13165).
- 3-Oxopropanoate <=> Acetyl-CoA. 3-Oxopropanoate + CoA + NAD+ <=> Acetyl-CoA + CO2 + NADH + H+ (R00705, EC 1.2.1.18, 1.2.1.27). Catalysed by malonate-semialdehyde dehydrogenase (acetylating) / methylmalonate-semialdehyde dehydrogenase: mmsA (C6570_00560), mmsA (C6570_10000).
- 3-Oxopropanoate <=> Acetyl-CoA. 3-Oxopropanoate + CoA + NADP+ <=> Acetyl-CoA + CO2 + NADPH + H+ (R00706, EC 1.2.1.18). Catalysed by malonate-semialdehyde dehydrogenase (acetylating) / methylmalonate-semialdehyde dehydrogenase: mmsA.
- (S)-Malate <=> Pyruvate + CO2. (S)-Malate + NADP+ <=> Pyruvate + CO2 + NADPH + H+ (R00216, EC 1.1.1.40). Catalysed by malate dehydrogenase (oxaloacetate-decarboxylating)(NADP+): C6570_03500, C6570_06530.
- Sulfate <=> Adenylyl sulfate. ATP + Sulfate <=> Diphosphate + Adenylyl sulfate (R00529, EC 2.7.7.4). Catalysed by sulfate adenylyltransferase subunit 1: C6570_12950; sulfate adenylyltransferase subunit 2: C6570_12945.
- 3'-Phosphoadenylyl sulfate <=> Sulfite. Thioredoxin + 3'-Phosphoadenylyl sulfate <=> Thioredoxin disulfide + Sulfite + Adenosine 3',5'-bisphosphate (R02021, EC 1.8.4.8). Catalysed by phosphoadenosine phosphosulfate reductase: C6570_12940.
- Sulfite <=> Hydrogen sulfide. Hydrogen sulfide + 3 NADP+ + 3 H2O <=> Sulfite + 3 NADPH + 3 H+ (R00858, EC 1.8.1.2). Catalysed by sulfite reductase (NADPH) hemoprotein beta-component: C6570_12925.
- Thiosulfate <=> Tetrathionate. 2 Thiosulfate + 2 Ferricytochrome c <=> Tetrathionate + 2 Ferrocytochrome c (R00029, EC 1.8.2.2). Catalysed by thiosulfate dehydrogenase: C6570_07460, C6570_15895.
- Thiosulfate <=> Sulfate. Thiosulfate + 5 H2O + 8 Ferricytochrome c <=> 2 Sulfate + 8 Ferrocytochrome c + 10 H+ (R10151). Catalysed by sulfur-oxidizing protein SoxY: C6570_03260, soxY (C6570_06925); sulfur-oxidizing protein SoxZ: soxZ (C6570_06930).
- Hydrogen sulfide <=> Sulfur. Hydrogen sulfide + 2 Ferricytochrome c <=> Sulfur + 2 Ferrocytochrome c + 2 H+ (R09499, EC 1.8.2.3). Catalysed by sulfide dehydrogenase [flavocytochrome c] flavoprotein chain: C6570_03240, C6570_06920; cytochrome subunit of sulfide dehydrogenase: C6570_03235, C6570_06915.
- Acetaldehyde <=> Acetate. Acetaldehyde + NAD+ + H2O <=> Acetate + NADH + H+ (R00710, EC 1.2.1.3). Catalysed by aldehyde dehydrogenase (NAD+): C6570_08105, C6570_14440.
- Acetaldehyde <=> Acetate. Acetaldehyde + NADP+ + H2O <=> Acetate + NADPH + H+ (R00711, EC 1.2.1.-). Catalysed by aldehyde dehydrogenase: C6570_02360.
- Glycolate <=> Glyoxylate. Glycolate + NADP+ <=> Glyoxylate + NADPH + H+ (R00465, EC 1.1.1.79). Catalysed by glyoxylate/hydroxypyruvate/2-ketogluconate reductase: C6570_15245.
- Glycolate <=> Glyoxylate. Glycolate + Oxygen <=> Glyoxylate + Hydrogen peroxide (R00475, EC 1.1.3.15). Catalysed by glycolate dehydrogenase FAD-linked subunit: C6570_03480; glycolate dehydrogenase FAD-binding subunit: C6570_01395; glycolate dehydrogenase iron-sulfur subunit: C6570_01115.
- Glycolate <=> Glyoxylate. Glycolate + Acceptor <=> Glyoxylate + Reduced acceptor (R00476, EC 1.1.99.14). Catalysed by glycolate dehydrogenase FAD-linked subunit: C6570_03480; glycolate dehydrogenase FAD-binding subunit: C6570_01395; glycolate dehydrogenase iron-sulfur subunit: C6570_01115.
- Succinate <=> Succinyl-CoA. Succinyl-CoA + Acetate <=> Acetyl-CoA + Succinate (R10343, EC 2.8.3.18). Catalysed by succinyl-CoA:acetate CoA-transferase: C6570_00580.
- Fumarate + Acetoacetate <=> 4-Fumarylacetoacetate. Acetoacetate + Fumarate <=> 4-Fumarylacetoacetate + H2O (R01364, EC 3.7.1.2). Catalysed by fumarylacetoacetase: fahA (C6570_04075), fahA (C6570_15220); fumarylacetoacetate (FAA) hydrolase: C6570_01745.
- (S)-Malate <=> Glyoxylate. (S)-Malate + CoA <=> Acetyl-CoA + H2O + Glyoxylate (R00472, EC 2.3.3.9). Catalysed by malate synthase: C6570_05365.
- Pyruvate <=> Phosphoenolpyruvate. ATP + Pyruvate <=> ADP + Phosphoenolpyruvate (R00200, EC 2.7.1.40). Catalysed by pyruvate kinase: pyk (C6570_04565).
- Pyruvate <=> Acetyl-CoA. Pyruvate + CoA + NAD+ <=> Acetyl-CoA + CO2 + NADH + H+ (R00209, EC 1.2.1.104). Catalysed by pyruvate dehydrogenase E1 component: aceE (C6570_11190); dihydrolipoyl dehydrogenase: lpdA (C6570_11205), lpdA (C6570_13520); pyruvate dehydrogenase E2 component (dihydrolipoyllysine-residue acetyltransferase): aceF (C6570_11195).
- Pyruvate + Succinate semialdehyde <=> 2,4-Dihydroxyhept-2-enedioate. Succinate semialdehyde + Pyruvate <=> 2,4-Dihydroxyhept-2-enedioate (R01647, EC 4.1.2.52). Catalysed by 4-hydroxy-2-oxoheptanedioate aldolase: C6570_01900.
- Succinate semialdehyde <=> Succinate. Succinate semialdehyde + NAD+ + H2O <=> Succinate + NADH + H+ (R00713, EC 1.2.1.16). Catalysed by succinate-semialdehyde dehydrogenase / glutarate-semialdehyde dehydrogenase: C6570_03955, C6570_11450, C6570_16335.
- Succinate semialdehyde <=> Succinate. Succinate semialdehyde + NADP+ + H2O <=> Succinate + NADPH + H+ (R00714, EC 1.2.1.16, 1.2.1.79). Catalysed by succinate-semialdehyde dehydrogenase / glutarate-semialdehyde dehydrogenase: C6570_03955, C6570_11450, C6570_16335.
- (S)-3-Hydroxybutanoyl-CoA <=> Acetoacetyl-CoA. (S)-3-Hydroxybutanoyl-CoA + NADP+ <=> Acetoacetyl-CoA + NADPH + H+ (R01976, EC 1.1.1.157). Catalysed by 3-hydroxybutyryl-CoA dehydrogenase: C6570_02610, C6570_16215.
- Oxaloacetate <=> Phosphoenolpyruvate. GTP + Oxaloacetate <=> GDP + Phosphoenolpyruvate + CO2 (R00431, EC 4.1.1.32). Catalysed by phosphoenolpyruvate carboxykinase (GTP): C6570_03980.
- Oxaloacetate <=> Phosphoenolpyruvate. ITP + Oxaloacetate <=> IDP + Phosphoenolpyruvate + CO2 (R00726, EC 4.1.1.32). Catalysed by phosphoenolpyruvate carboxykinase (GTP): C6570_03980.
- L-Glutamate <=> L-Glutamine. 2 L-Glutamate + NADP+ <=> L-Glutamine + 2-Oxoglutarate + NADPH + H+ (R00114, EC 1.4.1.13). Catalysed by glutamate synthase (NADPH) large chain: C6570_17765; glutamate synthase (NADPH) small chain: gltD.
- L-Glutamate <=> 2-Oxoglutarate. L-Glutamate + NAD+ + H2O <=> 2-Oxoglutarate + Ammonia + NADH + H+ (R00243, EC 1.4.1.3). Catalysed by glutamate dehydrogenase (NAD(P)+): C6570_03065.

This pathway is Microbial metabolism in diverse environments - Ottowia oryzae.
KEGG pathway otk01120
Class: Pathway map
